Vitamin B6 metabolism in Streptococcus mutans AC4446
Subsystem of AGORA2 Streptococcus mutans AC4446, a genome-scale metabolic model of Streptococcus mutans AC4446, version 2.01. It holds 7 reactions and 9 genes.

1. Erythrose 4-phosphate dehydrogenase, EC 1.2.1.72
   D-Erythrose 4-phosphate + H2O + NAD+ <-> 4-Phospho-D-erythronate + 2 H+ + NADH  (cytosol)
   Genes: D819_RS08120 or D819_RS09245

2. Pyridoxine biosynthesis glutamine amidotransferase, EC 2.4.2.-
   Glyceraldehyde 3-phosphate + L-glutamine + D-ribulose 5-phosphate(2-) -> L-glutamate + 3 H2O + H+ + phosphate + Pyridoxal 5-phosphate  (cytosol)

3. O-Phospho-4-hydroxy-L-threonine:2-oxoglutarate aminotransferase, EC 2.6.1.52
   L-glutamate + 2-Oxo-3-hydroxy-4-phosphobutanoate <-> 2-Oxoglutarate + O-Phospho-4-hydroxy-L-threonine  (cytosol)
   Genes: D819_RS00230 or WP_002268999.1

4. 4-Hydroxy-L-threonine synthase, EC 4.2.3.1
   H2O + O-Phospho-4-hydroxy-L-threonine -> 4-Hydroxy-L-threonine + phosphate  (cytosol)
   Genes: D819_RS09365 or thrC

5. Pyridoxamine Kinase, EC 2.7.1.35
   ATP + Pyridoxamine -> ADP + H+ + Pyridoxamine 5-phosphate  (cytosol)
   Genes: D819_RS05510 or (D819_RS05465 or WP_002311635.1)

6. Pyridoxal Kinase, EC 2.7.1.35
   ATP + Pyridoxal -> ADP + H+ + Pyridoxal 5-phosphate  (cytosol)
   Genes: D819_RS05510 or (D819_RS05465 or WP_002311635.1)

7. Pyridoxine Kinase, EC 2.7.1.35
   ATP + Pyridoxine -> ADP + H+ + Pyridoxine 5-phosphate  (cytosol)
   Genes: D819_RS05510 or (WP_002311635.1 or D819_RS05465)

Genes: D819_RS09365, thrC, D819_RS08120, D819_RS09245, D819_RS00230, WP_002268999.1, D819_RS05510, D819_RS05465, WP_002311635.1